# Cardiolipin Biosynthesis CL(i-12:0/i-24:0/a-15:0/i-24:0) (SMP0054668, PW055576)

Organism: Homo sapiens
Category: Metabolite Pathway / Disease

## Summary
Cardiolipin (CL) is an important component of the inner mitochondrial membrane where it constitutes about 20% of the total lipid composition. It is essential for the optimal function of numerous enzymes that are involved in mitochondrial energy metabolism. (Wikipedia) Cardiolipin biosynthesis occurs mainly in the mitochondria, but there also exists an alternative synthesis route for CDP-diacylglycerol that takes place in the endoplasmic reticulum. This second route may supplement this pathway. All membrane-localized enzymes are coloured dark green in the image. First, dihydroxyacetone phosphate (or glycerone phosphate) from glycolysis is used by the cytosolic enzyme glycerol-3-phosphate dehydrogenase [NAD(+)] to synthesize sn-glycerol 3-phosphate. Second, the mitochondrial outer membrane enzyme glycerol-3-phosphate acyltransferase esterifies an acyl-group to the sn-1 position of sn-glycerol 3-phosphate to form 1-acyl-sn-glycerol 3-phosphate (lysophosphatidic acid or LPA). Third, the enzyme 1-acyl-sn-glycerol-3-phosphate acyltransferase converts LPA into phosphatidic acid (PA or 1,2-diacyl-sn-glycerol 3-phosphate) by esterifying an acyl-group to the sn-2 position of the glycerol backbone. PA is then transferred to the inner mitochondrial membrane to continue cardiolipin synthesis. Fourth, magnesium-dependent phosphatidate cytidylyltransferase catalyzes the conversion of PA into CDP-diacylglycerol. Fifth, CDP-diacylglycerol--glycerol-3-phosphate 3-phosphatidyltransferase synthesizes phosphatidylglycerophosphate (PGP). Sixth, phosphatidylglycerophosphatase and protein-tyrosine phosphatase dephosphorylates PGP to form phosphatidylglycerol (PG). Last, cardiolipin synthase catalyzes the synthesis of cardiolipin by transferring a phosphatidyl group from a second CDP-diacylglycerol to PG. It requires a divalent metal cation cofactor. Newly synthesized cardiolipins undergo remodeling, a process carried out by the enzyme tafazzin. A mutated tafazzin gene disrupts this post-synthetic remodeling and causes Barth syndrome (BTHS), an X-linked human disease (PMID: 16973164). BTHS patients seem to lack acyl specificity and consequently, many potential cardiolipin species can exist (PMID: 16226238).

## Proteins
Phosphatidate cytidylyltransferase 2 (CDS2, O95674); Cardiolipin synthase (CRLS1, Q9UJA2); CDP-diacylglycerol--glycerol-3-phosphate 3-phosphatidyltransferase, mitochondrial (PGS1, Q32NB8); Glycerol-3-phosphate acyltransferase 1, mitochondrial (GPAM, Q9HCL2); Glycerol-3-phosphate dehydrogenase [NAD(+)], cytoplasmic (GPD1, P21695); Phosphatidylglycerophosphatase and protein-tyrosine phosphatase 1 (PTPMT1, Q8WUK0); 1-acyl-sn-glycerol-3-phosphate acyltransferase epsilon (AGPAT5, Q9NUQ2)

## Metabolites
CDP-DG(a-15:0/i-24:0); CDP-DG(i-12:0/i-24:0); CL(i-12:0/i-24:0/a-15:0/i-24:0); Coenzyme A; Cytidine monophosphate; Cytidine triphosphate; Dihydroxyacetone phosphate; Glycerol 3-phosphate; Hydrogen Ion; Isododecanoyl-CoA; Isotetracosanoyl-CoA; LPA(i-12:0/0:0); NAD; NADH; PA(i-12:0/i-24:0); PG(i-12:0/i-24:0); PGP(i-12:0/i-24:0); Phosphate; Pyrophosphate; Water

## Reactions and transport
1. NADH + Dihydroxyacetone phosphate + Hydrogen Ion => NAD + Glycerol 3-phosphate; catalysed by Glycerol-3-phosphate dehydrogenase [NAD(+)], cytoplasmic (GPD1)
2. Isododecanoyl-CoA + Glycerol 3-phosphate => Coenzyme A + LPA(i-12:0/0:0); catalysed by Glycerol-3-phosphate acyltransferase 1, mitochondrial (GPAM)
3. LPA(i-12:0/0:0) + Isotetracosanoyl-CoA => Coenzyme A + PA(i-12:0/i-24:0); catalysed by 1-acyl-sn-glycerol-3-phosphate acyltransferase epsilon (AGPAT5)
4. PA(i-12:0/i-24:0) + Cytidine triphosphate => CDP-DG(i-12:0/i-24:0) + Pyrophosphate; catalysed by Phosphatidate cytidylyltransferase 2 (CDS2); EC 2.7.7.41
5. CDP-DG(i-12:0/i-24:0) + Glycerol 3-phosphate => Cytidine monophosphate + PGP(i-12:0/i-24:0); catalysed by CDP-diacylglycerol--glycerol-3-phosphate 3-phosphatidyltransferase, mitochondrial (PGS1); EC 2.7.8.5
6. Water + PGP(i-12:0/i-24:0) => PG(i-12:0/i-24:0) + Phosphate; catalysed by Phosphatidylglycerophosphatase and protein-tyrosine phosphatase 1 (PTPMT1)
7. PG(i-12:0/i-24:0) + CDP-DG(a-15:0/i-24:0) => Cytidine monophosphate + CL(i-12:0/i-24:0/a-15:0/i-24:0); catalysed by Cardiolipin synthase (CRLS1)

## Linked pathways
Glycolysis via Dihydroxyacetone phosphate

## References
PMID 16678169, PMID 21173190, PMID 22409430, PMID 18238778, PMID 16460752, PMID 24549054, PMID 7772607, PMID 14702039, PMID 17974005